AGORA2 Escherichia coli P0304777 7: Transport, periplasmatic (part 1 of 5)
Organism: Escherichia coli P0304777 7
1144 reactions.

1. 1,5-Diaminopentane diffusion extracellular to periplasm
   1,5-Diaminopentane [extracellular space] <=> 1,5-Diaminopentane [periplasm]

2. Lysine/Cadaverine antiporter, periplasmatic
   1,5-Diaminopentane [cytosol] + H+ [periplasm] + L-lysine [periplasm] <=> 1,5-Diaminopentane [periplasm] + H+ [cytosol] + L-lysine [cytosol]

3. L-lysine reversible transport via proton symport, periplasmatic
   H+ [periplasm] + L-lysine [periplasm] <=> H+ [cytosol] + L-lysine [cytosol]

4. L-lysine transport out via proton antiport (cytoplasm to extracellular), periplasmatic
   H+ [periplasm] + L-lysine [cytosol] => H+ [cytosol] + L-lysine [periplasm]

5. L-lysine diffusion extracellular to periplasm
   L-lysine [extracellular space] <=> L-lysine [periplasm]

6. 1,5-Diaminopentane (cadaverine) export, periplasmatic
   1,5-Diaminopentane [cytosol] => 1,5-Diaminopentane [periplasm]

7. 1-hydroxy S-ibuprofen-glucuronide diffusion extracellular to periplasm
   1-hydroxy S-ibuprofen-glucuronide [extracellular space] <=> 1-hydroxy S-ibuprofen-glucuronide [periplasm]

8. Glucuronate transport in via proton symport (in),1-hydroxy S-ibuprofen-glucuronide, periplasmatic
   1-hydroxy S-ibuprofen-glucuronide [periplasm] + H+ [periplasm] => 1-hydroxy S-ibuprofen-glucuronide [cytosol] + H+ [cytosol]

9. beta-glucuronidase reaction product export,1-hydroxy S-ibuprofen, periplasmatic
   1-hydroxy S-ibuprofen [cytosol] => 1-hydroxy S-ibuprofen [periplasm]

10. 1-hydroxy S-ibuprofen diffusion extracellular to periplasm
   1-hydroxy S-ibuprofen [extracellular space] <=> 1-hydroxy S-ibuprofen [periplasm]

11. 1-OH-midazolam-glucuronide diffusion extracellular to periplasm
   1-OH-midazolam-glucuronide [extracellular space] <=> 1-OH-midazolam-glucuronide [periplasm]

12. Glucuronate transport in via proton symport 1-OH-midazolam-glucuronide, periplasmatic
   1-OH-midazolam-glucuronide [periplasm] + H+ [periplasm] => 1-OH-midazolam-glucuronide [cytosol] + H+ [cytosol]

13. beta-glucuronidase reaction product export 1-OH-midazolam, periplasmatic
   1-OH-midazolam [cytosol] => 1-OH-midazolam [periplasm]

14. 1-OH-midazolam diffusion extracellular to periplasm
   1-OH-midazolam [extracellular space] <=> 1-OH-midazolam [periplasm]

15. 2-Dehydro-3-deoxy-D-gluconate diffusion extracellular to periplasm
   2-Dehydro-3-deoxy-D-gluconate [extracellular space] <=> 2-Dehydro-3-deoxy-D-gluconate [periplasm]

16. 2-dehydro-3-deoxy-D-gluconate transport via proton symport, reversible, periplasmatic
   2-Dehydro-3-deoxy-D-gluconate [periplasm] + H+ [periplasm] <=> 2-Dehydro-3-deoxy-D-gluconate [cytosol] + H+ [cytosol]

17. 2-Demethylmenaquinone 8 diffusion extracellular to periplasm
   2-Demethylmenaquinone 8 [extracellular space] <=> 2-Demethylmenaquinone 8 [periplasm]

18. 2-Demethylmenaquinone 8 uptake via ABC transporter, periplasmatic
   2-Demethylmenaquinone 8 [periplasm] + ATP [cytosol] + H2O [cytosol] => 2-Demethylmenaquinone 8 [cytosol] + ADP [cytosol] + H+ [cytosol] + phosphate [cytosol]

19. 2-hydroxy-atorvastatin-acyl-glucuronide diffusion extracellular to periplasm
   2-hydroxy-atorvastatin-acyl-glucuronide [extracellular space] <=> 2-hydroxy-atorvastatin-acyl-glucuronide [periplasm]

20. Glucuronate transport in via proton symport 2-hydroxy-atorvastatin-acyl-glucuronide, periplasmatic
   2-hydroxy-atorvastatin-acyl-glucuronide [periplasm] + H+ [periplasm] => 2-hydroxy-atorvastatin-acyl-glucuronide [cytosol] + H+ [cytosol]

21. beta-glucuronidase reaction product export 2-hydroxy-atorvastatin-acid / ortho-hydroxy-atorvastatin acid, periplasmatic
   2-hydroxy-atorvastatin-acid / ortho-hydroxy-atorvastatin acid [cytosol] => 2-hydroxy-atorvastatin-acid / ortho-hydroxy-atorvastatin acid [periplasm]

22. 2-hydroxy-atorvastatin-acid / ortho-hydroxy-atorvastatin acid diffusion extracellular to periplasm
   2-hydroxy-atorvastatin-acid / ortho-hydroxy-atorvastatin acid [extracellular space] <=> 2-hydroxy-atorvastatin-acid / ortho-hydroxy-atorvastatin acid [periplasm]

23. 2-hydroxy-atorvastatin-lactone-glucuronide diffusion extracellular to periplasm
   2-hydroxy-atorvastatin-lactone-glucuronide [extracellular space] <=> 2-hydroxy-atorvastatin-lactone-glucuronide [periplasm]

24. Glucuronate transport in via proton symport 2-hydroxy-atorvastatin-lactone-glucuronide, periplasmatic
   2-hydroxy-atorvastatin-lactone-glucuronide [periplasm] + H+ [periplasm] => 2-hydroxy-atorvastatin-lactone-glucuronide [cytosol] + H+ [cytosol]

25. beta-glucuronidase reaction product export 2-hydroxy-atorvastatin-lactone / ortho-hydroxy-atorvastatin lactone, periplasmatic
   2-hydroxy-atorvastatin-lactone / ortho-hydroxy-atorvastatin lactone [cytosol] => 2-hydroxy-atorvastatin-lactone / ortho-hydroxy-atorvastatin lactone [periplasm]

26. 2-hydroxy-atorvastatin-lactone / ortho-hydroxy-atorvastatin lactone diffusion extracellular to periplasm
   2-hydroxy-atorvastatin-lactone / ortho-hydroxy-atorvastatin lactone [extracellular space] <=> 2-hydroxy-atorvastatin-lactone / ortho-hydroxy-atorvastatin lactone [periplasm]

27. 2-hydroxy S-ibuprofen-glucuronide diffusion extracellular to periplasm
   2-hydroxy S-ibuprofen-glucuronide [extracellular space] <=> 2-hydroxy S-ibuprofen-glucuronide [periplasm]

28. Glucuronate transport in via proton symport (in),2-hydroxy S-ibuprofen-glucuronide, periplasmatic
   2-hydroxy S-ibuprofen-glucuronide [periplasm] + H+ [periplasm] => 2-hydroxy S-ibuprofen-glucuronide [cytosol] + H+ [cytosol]

29. beta-glucuronidase reaction product export,2-hydroxy-S-ibuprofen, periplasmatic
   2-hydroxy-S-ibuprofen [cytosol] => 2-hydroxy-S-ibuprofen [periplasm]

30. 2-hydroxy-S-ibuprofen diffusion extracellular to periplasm
   2-hydroxy-S-ibuprofen [extracellular space] <=> 2-hydroxy-S-ibuprofen [periplasm]

31. 2-Hydroxyphenylacetate diffusion extracellular to periplasm
   2-Hydroxyphenylacetate [extracellular space] <=> 2-Hydroxyphenylacetate [periplasm]

32. 2-Hydroxyphenylacetate transport in via proton symport reversible, periplasmatic
   2-Hydroxyphenylacetate [periplasm] + H+ [periplasm] <=> 2-Hydroxyphenylacetate [cytosol] + H+ [cytosol]

33. 2-Oxobutanoate diffusion extracellular to periplasm
   2-Oxobutanoate [extracellular space] <=> 2-Oxobutanoate [periplasm]

34. 2-Oxobutanoate transport via proton symport, reversible, periplasmatic
   2-Oxobutanoate [periplasm] + H+ [periplasm] <=> 2-Oxobutanoate [cytosol] + H+ [cytosol]

35. 2-Hydroxy Carbamazepine Glucuronide diffusion extracellular to periplasm
   2-Hydroxy Carbamazepine Glucuronide [extracellular space] <=> 2-Hydroxy Carbamazepine Glucuronide [periplasm]

36. Glucuronate transport in via proton symport 2-Hydroxy Carbamazepine Glucuronide, periplasmatic
   2-Hydroxy Carbamazepine Glucuronide [periplasm] + H+ [periplasm] => 2-Hydroxy Carbamazepine Glucuronide [cytosol] + H+ [cytosol]

37. beta-glucuronidase reaction product export 2-Hydroxycarbamazepine, periplasmatic
   2-Hydroxycarbamazepine [cytosol] => 2-Hydroxycarbamazepine [periplasm]

38. 2-Hydroxycarbamazepine diffusion extracellular to periplasm
   2-Hydroxycarbamazepine [extracellular space] <=> 2-Hydroxycarbamazepine [periplasm]

39. 2-Hydroxymetronidazole Glucuronide diffusion extracellular to periplasm
   2-Hydroxymetronidazole Glucuronide [extracellular space] <=> 2-Hydroxymetronidazole Glucuronide [periplasm]

40. Glucuronate transport in via proton symport 2-Hydroxymetronidazole Glucuronide, periplasmatic
   2-Hydroxymetronidazole Glucuronide [periplasm] + H+ [periplasm] => 2-Hydroxymetronidazole Glucuronide [cytosol] + H+ [cytosol]

41. beta-glucuronidase reaction product export 2-Hydroxymetronidazole, periplasmatic
   2-Hydroxymetronidazole [cytosol] => 2-Hydroxymetronidazole [periplasm]

42. 2-Hydroxymetronidazole diffusion extracellular to periplasm
   2-Hydroxymetronidazole [extracellular space] <=> 2-Hydroxymetronidazole [periplasm]

43. (3,4-dihydroxyphenyl)acetate diffusion extracellular to periplasm
   (3,4-dihydroxyphenyl)acetate [extracellular space] <=> (3,4-dihydroxyphenyl)acetate [periplasm]

44. (3,4-dihydroxyphenyl)acetate transport in via proton symport reversible, periplasmatic
   (3,4-dihydroxyphenyl)acetate [periplasm] + H+ [periplasm] <=> (3,4-dihydroxyphenyl)acetate [cytosol] + H+ [cytosol]

45. 3-hydroxy S-ibuprofen-glucuronide diffusion extracellular to periplasm
   3-hydroxy S-ibuprofen-glucuronide [extracellular space] <=> 3-hydroxy S-ibuprofen-glucuronide [periplasm]

46. Glucuronate transport in via proton symport (in),3-hydroxy S-ibuprofen-glucuronide, periplasmatic
   3-hydroxy S-ibuprofen-glucuronide [periplasm] + H+ [periplasm] => 3-hydroxy S-ibuprofen-glucuronide [cytosol] + H+ [cytosol]

47. beta-glucuronidase reaction product export,3-hydroxy S-ibuprofen, periplasmatic
   3-hydroxy S-ibuprofen [cytosol] => 3-hydroxy S-ibuprofen [periplasm]

48. 3-hydroxy S-ibuprofen diffusion extracellular to periplasm
   3-hydroxy S-ibuprofen [extracellular space] <=> 3-hydroxy S-ibuprofen [periplasm]

49. 3-Hydroxyphenylacetate diffusion extracellular to periplasm
   3-Hydroxyphenylacetate [extracellular space] <=> 3-Hydroxyphenylacetate [periplasm]

50. 3-Hydroxyphenylacetate transport in via proton symport reversible, periplasmatic
   3-Hydroxyphenylacetate [periplasm] + H+ [periplasm] <=> 3-Hydroxyphenylacetate [cytosol] + H+ [cytosol]

51. beta-glucuronidase reaction product export 3-methoxy-acetaminophen, periplasmatic
   3-methoxy-acetaminophen [cytosol] => 3-methoxy-acetaminophen [periplasm]

52. 3-methoxy-acetaminophen diffusion extracellular to periplasm
   3-methoxy-acetaminophen [extracellular space] <=> 3-methoxy-acetaminophen [periplasm]

53. 3-Hydroxy Carbamazepine Glucuronide diffusion extracellular to periplasm
   3-Hydroxy Carbamazepine Glucuronide [extracellular space] <=> 3-Hydroxy Carbamazepine Glucuronide [periplasm]

54. Glucuronate transport in via proton symport 3-Hydroxy Carbamazepine Glucuronide, periplasmatic
   3-Hydroxy Carbamazepine Glucuronide [periplasm] + H+ [periplasm] => 3-Hydroxy Carbamazepine Glucuronide [cytosol] + H+ [cytosol]

55. beta-glucuronidase reaction product export 3-Hydroxycarbamazepine, periplasmatic
   3-Hydroxycarbamazepine [cytosol] => 3-Hydroxycarbamazepine [periplasm]

56. 3-Hydroxycarbamazepine diffusion extracellular to periplasm
   3-Hydroxycarbamazepine [extracellular space] <=> 3-Hydroxycarbamazepine [periplasm]

57. 3-Hydroxydesloratadine Glucuronide diffusion extracellular to periplasm
   3-Hydroxydesloratadine Glucuronide [extracellular space] <=> 3-Hydroxydesloratadine Glucuronide [periplasm]

58. Glucuronate transport in via proton symport 3-Hydroxydesloratadine Glucuronide, periplasmatic
   3-Hydroxydesloratadine Glucuronide [periplasm] + H+ [periplasm] => 3-Hydroxydesloratadine Glucuronide [cytosol] + H+ [cytosol]

59. beta-glucuronidase reaction product export 3-Hydroxydesloratadine, periplasmatic
   3-Hydroxydesloratadine [cytosol] => 3-Hydroxydesloratadine [periplasm]

60. 3-Hydroxydesloratadine diffusion extracellular to periplasm
   3-Hydroxydesloratadine [extracellular space] <=> 3-Hydroxydesloratadine [periplasm]

61. 3-Hydroxy N-Desethylamiodarone Glucuronide (3-Hydroxy_MDEA_Glc) (M15) diffusion extracellular to periplasm
   3-Hydroxy N-Desethylamiodarone Glucuronide (3-Hydroxy_MDEA_Glc) (M15) [extracellular space] <=> 3-Hydroxy N-Desethylamiodarone Glucuronide (3-Hydroxy_MDEA_Glc) (M15) [periplasm]

62. Glucuronate transport in via proton symport 3-Hydroxy N-Desethylamiodarone Glucuronide (3-Hydroxy_MDEA_Glc) (M15), periplasmatic
   3-Hydroxy N-Desethylamiodarone Glucuronide (3-Hydroxy_MDEA_Glc) (M15) [periplasm] + H+ [periplasm] => 3-Hydroxy N-Desethylamiodarone Glucuronide (3-Hydroxy_MDEA_Glc) (M15) [cytosol] + H+ [cytosol]

63. beta-glucuronidase reaction product export 3-Hydroxy N-Desethylamiodarone (3-Hydroxy_MDEA) (M8), periplasmatic
   3-Hydroxy N-Desethylamiodarone (3-Hydroxy_MDEA) (M8) [cytosol] => 3-Hydroxy N-Desethylamiodarone (3-Hydroxy_MDEA) (M8) [periplasm]

64. 3-Hydroxy N-Desethylamiodarone (3-Hydroxy_MDEA) (M8) diffusion extracellular to periplasm
   3-Hydroxy N-Desethylamiodarone (3-Hydroxy_MDEA) (M8) [extracellular space] <=> 3-Hydroxy N-Desethylamiodarone (3-Hydroxy_MDEA) (M8) [periplasm]

65. 3-Hydroxymorphinan O-Glucuronide diffusion extracellular to periplasm
   3-Hydroxymorphinan O-Glucuronide [extracellular space] <=> 3-Hydroxymorphinan O-Glucuronide [periplasm]

66. Glucuronate transport in via proton symport 3-Hydroxymorphinan O-Glucuronide, periplasmatic
   3-Hydroxymorphinan O-Glucuronide [periplasm] + H+ [periplasm] => 3-Hydroxymorphinan O-Glucuronide [cytosol] + H+ [cytosol]

67. beta-glucuronidase reaction product export 3-Hydroxymorphinan, periplasmatic
   3-Hydroxymorphinan [cytosol] => 3-Hydroxymorphinan [periplasm]

68. 3-Hydroxymorphinan diffusion extracellular to periplasm
   3-Hydroxymorphinan [extracellular space] <=> 3-Hydroxymorphinan [periplasm]

69. 4-Aminobutanoate diffusion extracellular to periplasm
   4-Aminobutanoate [extracellular space] <=> 4-Aminobutanoate [periplasm]

70. 4-aminobutyrate reversible transport in via proton symport, irreversible, periplasmatic
   4-Aminobutanoate [periplasm] + H+ [periplasm] => 4-Aminobutanoate [cytosol] + H+ [cytosol]

71. 4-aminobutyrate/glutamate antiport, periplasmatic
   4-Aminobutanoate [cytosol] + L-glutamate [periplasm] <=> 4-Aminobutanoate [periplasm] + L-glutamate [cytosol]

72. 4-Aminobenzoate diffusion extracellular to periplasm
   4-Aminobenzoate [extracellular space] <=> 4-Aminobenzoate [periplasm]

73. 4-aminobenzoic acid transport via proton symport, periplasmatic
   4-Aminobenzoate [periplasm] + H+ [periplasm] => 4-Aminobenzoate [cytosol] + H+ [cytosol]

74. 4-Dehydroxytempol 1-O-Glucuronide diffusion extracellular to periplasm
   4-Dehydroxytempol 1-O-Glucuronide [extracellular space] <=> 4-Dehydroxytempol 1-O-Glucuronide [periplasm]

75. Glucuronate transport in via proton symport 4-Dehydroxytempol 1-O-Glucuronide, periplasmatic
   4-Dehydroxytempol 1-O-Glucuronide [periplasm] + H+ [periplasm] => 4-Dehydroxytempol 1-O-Glucuronide [cytosol] + H+ [cytosol]

76. beta-glucuronidase reaction product export 4-Dehydroxytempol, periplasmatic
   4-Dehydroxytempol [cytosol] => 4-Dehydroxytempol [periplasm]

77. 4-Dehydroxytempol diffusion extracellular to periplasm
   4-Dehydroxytempol [extracellular space] <=> 4-Dehydroxytempol [periplasm]

78. 4-OH-midazolam-glucuronide diffusion extracellular to periplasm
   4-OH-midazolam-glucuronide [extracellular space] <=> 4-OH-midazolam-glucuronide [periplasm]

79. Glucuronate transport in via proton symport 4-OH-midazolam-glucuronide, periplasmatic
   4-OH-midazolam-glucuronide [periplasm] + H+ [periplasm] => 4-OH-midazolam-glucuronide [cytosol] + H+ [cytosol]

80. beta-glucuronidase reaction product export 4-OH-midazolam, periplasmatic
   4-OH-midazolam [cytosol] => 4-OH-midazolam [periplasm]

81. 4-OH-midazolam diffusion extracellular to periplasm
   4-OH-midazolam [extracellular space] <=> 4-OH-midazolam [periplasm]

82. 4-Hydroxydiclofenac Glucuronide diffusion extracellular to periplasm
   4-Hydroxydiclofenac Glucuronide [extracellular space] <=> 4-Hydroxydiclofenac Glucuronide [periplasm]

83. Glucuronate transport in via proton symport 4-Hydroxydiclofenac Glucuronide, periplasmatic
   4-Hydroxydiclofenac Glucuronide [periplasm] + H+ [periplasm] => 4-Hydroxydiclofenac Glucuronide [cytosol] + H+ [cytosol]

84. beta-glucuronidase reaction product export 4-Hydroxydiclofenac, periplasmatic
   4-Hydroxydiclofenac [cytosol] => 4-Hydroxydiclofenac [periplasm]

85. 4-Hydroxydiclofenac diffusion extracellular to periplasm
   4-Hydroxydiclofenac [extracellular space] <=> 4-Hydroxydiclofenac [periplasm]

86. 4-Hydroxybenzyl Ketoprofen Glucuronide diffusion extracellular to periplasm
   4-Hydroxybenzyl Ketoprofen Glucuronide [extracellular space] <=> 4-Hydroxybenzyl Ketoprofen Glucuronide [periplasm]

87. Glucuronate transport in via proton symport 4-Hydroxybenzyl Ketoprofen Glucuronide, periplasmatic
   4-Hydroxybenzyl Ketoprofen Glucuronide [periplasm] + H+ [periplasm] => 4-Hydroxybenzyl Ketoprofen Glucuronide [cytosol] + H+ [cytosol]

88. beta-glucuronidase reaction product export 4-Hydroxybenzyl Ketoprofen, periplasmatic
   4-Hydroxybenzyl Ketoprofen [cytosol] => 4-Hydroxybenzyl Ketoprofen [periplasm]

89. 4-Hydroxybenzyl Ketoprofen diffusion extracellular to periplasm
   4-Hydroxybenzyl Ketoprofen [extracellular space] <=> 4-Hydroxybenzyl Ketoprofen [periplasm]

90. 4-Hydroxy Levamisole Glucuronide diffusion extracellular to periplasm
   4-Hydroxy Levamisole Glucuronide [extracellular space] <=> 4-Hydroxy Levamisole Glucuronide [periplasm]

91. Glucuronate transport in via proton symport 4-Hydroxy Levamisole Glucuronide, periplasmatic
   4-Hydroxy Levamisole Glucuronide [periplasm] + H+ [periplasm] => 4-Hydroxy Levamisole Glucuronide [cytosol] + H+ [cytosol]

92. beta-glucuronidase reaction product export 4-Hydroxy Levamisole (M1), periplasmatic
   4-Hydroxy Levamisole (M1) [cytosol] => 4-Hydroxy Levamisole (M1) [periplasm]

93. 4-Hydroxy Levamisole (M1) diffusion extracellular to periplasm
   4-Hydroxy Levamisole (M1) [extracellular space] <=> 4-Hydroxy Levamisole (M1) [periplasm]

94. 4-Hydroxymethamphetamine Glucuronide diffusion extracellular to periplasm
   4-Hydroxymethamphetamine Glucuronide [extracellular space] <=> 4-Hydroxymethamphetamine Glucuronide [periplasm]

95. Glucuronate transport in via proton symport 4-Hydroxymethamphetamine Glucuronide, periplasmatic
   4-Hydroxymethamphetamine Glucuronide [periplasm] + H+ [periplasm] => 4-Hydroxymethamphetamine Glucuronide [cytosol] + H+ [cytosol]

96. beta-glucuronidase reaction product export 4-Hydroxymethamphetamine, periplasmatic
   4-Hydroxymethamphetamine [cytosol] => 4-Hydroxymethamphetamine [periplasm]

97. 4-Hydroxymethamphetamine diffusion extracellular to periplasm
   4-Hydroxymethamphetamine [extracellular space] <=> 4-Hydroxymethamphetamine [periplasm]

98. 4-Hydroxypropranolol Glucuronide diffusion extracellular to periplasm
   4-Hydroxypropranolol Glucuronide [extracellular space] <=> 4-Hydroxypropranolol Glucuronide [periplasm]

99. Glucuronate transport in via proton symport 4-Hydroxypropranolol Glucuronide, periplasmatic
   4-Hydroxypropranolol Glucuronide [periplasm] + H+ [periplasm] => 4-Hydroxypropranolol Glucuronide [cytosol] + H+ [cytosol]

100. beta-glucuronidase reaction product export 4-Hydroxypropanolol, periplasmatic
   4-Hydroxypropanolol [cytosol] => 4-Hydroxypropanolol [periplasm]

101. 4-Hydroxypropanolol diffusion extracellular to periplasm
   4-Hydroxypropanolol [extracellular space] <=> 4-Hydroxypropanolol [periplasm]

102. 4-Hydroxy Triazolam Glucuronide diffusion extracellular to periplasm
   4-Hydroxy Triazolam Glucuronide [extracellular space] <=> 4-Hydroxy Triazolam Glucuronide [periplasm]

103. Glucuronate transport in via proton symport 4-Hydroxy Triazolam Glucuronide, periplasmatic
   4-Hydroxy Triazolam Glucuronide [periplasm] + H+ [periplasm] => 4-Hydroxy Triazolam Glucuronide [cytosol] + H+ [cytosol]

104. beta-glucuronidase reaction product export 4-Hydroxytriazolam, periplasmatic
   4-Hydroxytriazolam [cytosol] => 4-Hydroxytriazolam [periplasm]

105. 4-Hydroxytriazolam diffusion extracellular to periplasm
   4-Hydroxytriazolam [extracellular space] <=> 4-Hydroxytriazolam [periplasm]

106. 4-Hydroxyvoriconazole Glucuronide diffusion extracellular to periplasm
   4-Hydroxyvoriconazole Glucuronide [extracellular space] <=> 4-Hydroxyvoriconazole Glucuronide [periplasm]

107. Glucuronate transport in via proton symport 4-Hydroxyvoriconazole Glucuronide, periplasmatic
   4-Hydroxyvoriconazole Glucuronide [periplasm] + H+ [periplasm] => 4-Hydroxyvoriconazole Glucuronide [cytosol] + H+ [cytosol]

108. beta-glucuronidase reaction product export 4-Hydroxyvoriconazole, periplasmatic
   4-Hydroxyvoriconazole [cytosol] => 4-Hydroxyvoriconazole [periplasm]

109. 4-Hydroxyvoriconazole diffusion extracellular to periplasm
   4-Hydroxyvoriconazole [extracellular space] <=> 4-Hydroxyvoriconazole [periplasm]

110. 5-aminosalicylic acid (Mesalamine) diffusion extracellular to periplasm
   5-Aminosalicylic Acid (Mesalamine) [extracellular space] <=> 5-Aminosalicylic Acid (Mesalamine) [periplasm]

111. 5-aminosalicylic acid permease, periplasmatic
   5-Aminosalicylic Acid (Mesalamine) [periplasm] <=> 5-Aminosalicylic Acid (Mesalamine) [cytosol]

112. 5-Fluorouracil diffusion extracellular to periplasm
   5-Fluorouracil [extracellular space] <=> 5-Fluorouracil [periplasm]

113. 5-Fluorouracil transport via Faciliated Diffusion, periplasmatic
   5-Fluorouracil [periplasm] <=> 5-Fluorouracil [cytosol]

114. 5-Methyltetrahydrofolate diffusion extracellular to periplasm
   5-Methyltetrahydrofolate [extracellular space] <=> 5-Methyltetrahydrofolate [periplasm]

115. 5-hydroxy-fluvastatin-glucuronide diffusion extracellular to periplasm
   5-hydroxy-fluvastatin-glucuronide [extracellular space] <=> 5-hydroxy-fluvastatin-glucuronide [periplasm]

116. Glucuronate transport in via proton symport 5-hydroxy-fluvastatin-glucuronide, periplasmatic
   5-hydroxy-fluvastatin-glucuronide [periplasm] + H+ [periplasm] => 5-hydroxy-fluvastatin-glucuronide [cytosol] + H+ [cytosol]

117. beta-glucuronidase reaction product export 5-hydroxy-fluvastatin, periplasmatic
   5-hydroxy-fluvastatin [cytosol] => 5-hydroxy-fluvastatin [periplasm]

118. 5-hydroxy-fluvastatin diffusion extracellular to periplasm
   5-hydroxy-fluvastatin [extracellular space] <=> 5-hydroxy-fluvastatin [periplasm]

119. 5-Hydroxy-Sulfapyridine-O-Glucuronide diffusion extracellular to periplasm
   5-Hydroxy-Sulfapyridine-O-Glucuronide [extracellular space] <=> 5-Hydroxy-Sulfapyridine-O-Glucuronide [periplasm]

120. Glucuronate transport in via proton symport 5-Hydroxy-Sulfapyridine-O-Glucuronide, periplasmatic
   5-Hydroxy-Sulfapyridine-O-Glucuronide [periplasm] + H+ [periplasm] => 5-Hydroxy-Sulfapyridine-O-Glucuronide [cytosol] + H+ [cytosol]

121. beta-glucuronidase reaction product export 5-Hydroxy-Sulfapyridine, periplasmatic
   5-Hydroxy-Sulfapyridine [cytosol] => 5-Hydroxy-Sulfapyridine [periplasm]

122. 5-Hydroxy-Sulfapyridine diffusion extracellular to periplasm
   5-Hydroxy-Sulfapyridine [extracellular space] <=> 5-Hydroxy-Sulfapyridine [periplasm]

123. 6-beta-OH-gliclazide-glucuronide diffusion extracellular to periplasm
   6-beta-OH-gliclazide-glucuronide [extracellular space] <=> 6-beta-OH-gliclazide-glucuronide [periplasm]

124. Glucuronate transport in via proton symport 6-beta-OH-gliclazide-glucuronide, periplasmatic
   6-beta-OH-gliclazide-glucuronide [periplasm] + H+ [periplasm] => 6-beta-OH-gliclazide-glucuronide [cytosol] + H+ [cytosol]

125. beta-glucuronidase reaction product export 6-beta-OH-gliclazide, periplasmatic
   6-beta-OH-gliclazide [cytosol] => 6-beta-OH-gliclazide [periplasm]

126. 6-beta-OH-gliclazide diffusion extracellular to periplasm
   6-beta-OH-gliclazide [extracellular space] <=> 6-beta-OH-gliclazide [periplasm]

127. 6-hydroxy-fluvastatin-glucuronide diffusion extracellular to periplasm
   6-hydroxy-fluvastatin-glucuronide [extracellular space] <=> 6-hydroxy-fluvastatin-glucuronide [periplasm]

128. Glucuronate transport in via proton symport 6-hydroxy-fluvastatin-glucuronide, periplasmatic
   6-hydroxy-fluvastatin-glucuronide [periplasm] + H+ [periplasm] => 6-hydroxy-fluvastatin-glucuronide [cytosol] + H+ [cytosol]

129. beta-glucuronidase reaction product export 6-hydroxy-fluvastatin, periplasmatic
   6-hydroxy-fluvastatin [cytosol] => 6-hydroxy-fluvastatin [periplasm]

130. 6-hydroxy-fluvastatin diffusion extracellular to periplasm
   6-hydroxy-fluvastatin [extracellular space] <=> 6-hydroxy-fluvastatin [periplasm]

131. 7-Aminoclonazepam diffusion extracellular to periplasm
   7-Aminoclonazepam [extracellular space] <=> 7-Aminoclonazepam [periplasm]

132. 7-beta-OH-gliclazide-glucuronide diffusion extracellular to periplasm
   7-beta-OH-gliclazide-glucuronide [extracellular space] <=> 7-beta-OH-gliclazide-glucuronide [periplasm]

133. Glucuronate transport in via proton symport (in),7-beta-OH-gliclazide-glucuronide, periplasmatic
   7-beta-OH-gliclazide-glucuronide [periplasm] + H+ [periplasm] => 7-beta-OH-gliclazide-glucuronide [cytosol] + H+ [cytosol]

134. beta-glucuronidase reaction product export,7-beta-OH-gliclazide, periplasmatic
   7-beta-OH-gliclazide [cytosol] => 7-beta-OH-gliclazide [periplasm]

135. 7-beta-OH-gliclazide diffusion extracellular to periplasm
   7-beta-OH-gliclazide [extracellular space] <=> 7-beta-OH-gliclazide [periplasm]

136. 7-Dehydrochenodeoxycholate diffusion extracellular to periplasm
   7-Dehydrochenodeoxycholate [extracellular space] <=> 7-Dehydrochenodeoxycholate [periplasm]

137. 3alpha,12alpha-Dihydroxy-7-oxo-5beta-cholanate diffusion extracellular to periplasm
   3alpha,12alpha-Dihydroxy-7-oxo-5beta-cholanate [extracellular space] <=> 3alpha,12alpha-Dihydroxy-7-oxo-5beta-cholanate [periplasm]

138. Bile acid transport, 7-Dehydrocholate, periplasmatic
   3alpha,12alpha-Dihydroxy-7-oxo-5beta-cholanate [periplasm] + H+ [periplasm] <=> 3alpha,12alpha-Dihydroxy-7-oxo-5beta-cholanate [cytosol] + H+ [cytosol]

139. 7-hydroxy-Efavirenz Glucuronide diffusion extracellular to periplasm
   7-hydroxy-Efavirenz Glucuronide [extracellular space] <=> 7-hydroxy-Efavirenz Glucuronide [periplasm]

140. Glucuronate transport in via proton symport 7-hydroxy-Efavirenz Glucuronide, periplasmatic
   7-hydroxy-Efavirenz Glucuronide [periplasm] + H+ [periplasm] => 7-hydroxy-Efavirenz Glucuronide [cytosol] + H+ [cytosol]

141. beta-glucuronidase reaction product export 7-hydroxy-Efavirenz, periplasmatic
   7-hydroxy-Efavirenz [cytosol] => 7-hydroxy-Efavirenz [periplasm]

142. 7-hydroxy-Efavirenz diffusion extracellular to periplasm
   7-hydroxy-Efavirenz [extracellular space] <=> 7-hydroxy-Efavirenz [periplasm]

143. 8,14-Dihydroxyefavirenz Glucuronide diffusion extracellular to periplasm
   8,14-Dihydroxyefavirenz Glucuronide [extracellular space] <=> 8,14-Dihydroxyefavirenz Glucuronide [periplasm]

144. Glucuronate transport in via proton symport 8 14-Dihydroxyefavirenz Glucuronide, periplasmatic
   8,14-Dihydroxyefavirenz Glucuronide [periplasm] + H+ [periplasm] => 8,14-Dihydroxyefavirenz Glucuronide [cytosol] + H+ [cytosol]

145. beta-glucuronidase reaction product export 8 14-Dihydroxyefavirenz, periplasmatic
   8,14-Dihydroxyefavirenz [cytosol] => 8,14-Dihydroxyefavirenz [periplasm]

146. 8,14-Dihydroxyefavirenz diffusion extracellular to periplasm
   8,14-Dihydroxyefavirenz [extracellular space] <=> 8,14-Dihydroxyefavirenz [periplasm]

147. 8-hydroxy-Efavirenz Glucuronide diffusion extracellular to periplasm
   8-hydroxy-Efavirenz Glucuronide [extracellular space] <=> 8-hydroxy-Efavirenz Glucuronide [periplasm]

148. Glucuronate transport in via proton symport 8-hydroxy-Efavirenz Glucuronide, periplasmatic
   8-hydroxy-Efavirenz Glucuronide [periplasm] + H+ [periplasm] => 8-hydroxy-Efavirenz Glucuronide [cytosol] + H+ [cytosol]

149. beta-glucuronidase reaction product export 8-hydroxy-Efavirenz, periplasmatic
   8-hydroxy-Efavirenz [cytosol] => 8-hydroxy-Efavirenz [periplasm]

150. 8-hydroxy-Efavirenz diffusion extracellular to periplasm
   8-hydroxy-Efavirenz [extracellular space] <=> 8-hydroxy-Efavirenz [periplasm]

151. N-Acetyl-5-Aminosalicylic Acid permease, periplasmatic
   N-Acetyl-5-Aminosalicylic Acid [cytosol] <=> N-Acetyl-5-Aminosalicylic Acid [periplasm]

152. N-Acetyl-5-Aminosalicylic Acid diffusion extracellular to periplasm
   N-Acetyl-5-Aminosalicylic Acid [extracellular space] <=> N-Acetyl-5-Aminosalicylic Acid [periplasm]

153. acetoacetate diffusion extracellular to periplasm
   Acetoacetate [extracellular space] <=> Acetoacetate [periplasm]

154. Acetoacetate Transport via Proton Symport, periplasmatic
   Acetoacetate [periplasm] + H+ [periplasm] <=> Acetoacetate [cytosol] + H+ [cytosol]

155. acetaldehyde diffusion extracellular to periplasm
   Acetaldehyde [extracellular space] <=> Acetaldehyde [periplasm]

156. Acetaldehyde Reversible Transport, periplasmatic
   Acetaldehyde [periplasm] <=> Acetaldehyde [cytosol]

157. N-acetyl-D-glucosamine diffusion extracellular to periplasm
   N-acetyl-D-glucosamine [extracellular space] <=> N-acetyl-D-glucosamine [periplasm]

158. N-Acetyl-D-glucosamine transport via PEP:Pyr PTS, periplasmatic
   N-acetyl-D-glucosamine [periplasm] + Phosphoenolpyruvate [cytosol] => N-acetyl-D-glucosamine 6-phosphate(2-) [cytosol] + Pyruvate [cytosol]

159. N-Acetylisoniazid permease, periplasmatic
   N-Acetylisoniazid [cytosol] <=> N-Acetylisoniazid [periplasm]

160. N-Acetylisoniazid diffusion extracellular to periplasm
   N-Acetylisoniazid [extracellular space] <=> N-Acetylisoniazid [periplasm]

161. Acetaminophen glucuronide diffusion extracellular to periplasm
   Acetaminophen glucuronide [extracellular space] <=> Acetaminophen glucuronide [periplasm]

162. Glucuronate transport in via proton symport Acetaminophen glucuronide, periplasmatic
   Acetaminophen glucuronide [periplasm] + H+ [periplasm] => Acetaminophen glucuronide [cytosol] + H+ [cytosol]

163. Acetaminophen Glucuronide diffusion extracellular to periplasm
   Acetaminophen Glucuronide [extracellular space] <=> Acetaminophen Glucuronide [periplasm]

164. Glucuronate transport in via proton symport Acetaminophen Glucuronide, periplasmatic
   Acetaminophen Glucuronide [periplasm] + H+ [periplasm] => Acetaminophen Glucuronide [cytosol] + H+ [cytosol]

165. beta-glucuronidase reaction product export Acetaminophen, periplasmatic
   acetaminophen/ paracetamol [cytosol] => acetaminophen/ paracetamol [periplasm]

166. acetaminophen/ paracetamol diffusion extracellular to periplasm
   acetaminophen/ paracetamol [extracellular space] <=> acetaminophen/ paracetamol [periplasm]

167. Acetyl 4-Aminobenzoylglycine Glucuronide diffusion extracellular to periplasm
   Acetyl 4-Aminobenzoylglycine Glucuronide [extracellular space] <=> Acetyl 4-Aminobenzoylglycine Glucuronide [periplasm]

168. Glucuronate transport in via proton symport Acetyl 4-Aminobenzoylglycine Glucuronide, periplasmatic
   Acetyl 4-Aminobenzoylglycine Glucuronide [periplasm] + H+ [periplasm] => Acetyl 4-Aminobenzoylglycine Glucuronide [cytosol] + H+ [cytosol]

169. beta-glucuronidase reaction product export Acetyl 4-Aminobenzoylglycine, periplasmatic
   Acetyl 4-Aminobenzoylglycine [cytosol] => Acetyl 4-Aminobenzoylglycine [periplasm]

170. Acetyl 4-Aminobenzoylglycine diffusion extracellular to periplasm
   Acetyl 4-Aminobenzoylglycine [extracellular space] <=> Acetyl 4-Aminobenzoylglycine [periplasm]

171. acetate diffusion extracellular to periplasm
   Acetate [extracellular space] <=> Acetate [periplasm]

172. acetate transporter, periplasmatic
   Acetate [periplasm] <=> Acetate [cytosol]

173. Adenosine diffusion extracellular to periplasm
   Adenosine [extracellular space] <=> Adenosine [periplasm]

174. Adenosine Transport Cnt3, periplasmatic
   Adenosine [periplasm] + H+ [periplasm] <=> Adenosine [cytosol] + H+ [cytosol]

175. Adenosylcobalamin diffusion extracellular to periplasm
   Adenosylcobalamin [extracellular space] <=> Adenosylcobalamin [periplasm]

176. Adenosylcobalamin transport via ABC system, periplasmatic
   Adenosylcobalamin [periplasm] + ATP [cytosol] + H2O [cytosol] => Adenosylcobalamin [cytosol] + ADP [cytosol] + H+ [cytosol] + phosphate [cytosol]

177. Release of B12 by SIMPle Diffusion, periplasmatic
   Adenosylcobalamin [cytosol] => Adenosylcobalamin [periplasm]

178. 2-Oxoglutarate diffusion extracellular to periplasm
   2-Oxoglutarate [extracellular space] <=> 2-Oxoglutarate [periplasm]

179. 2-oxoglutarate reversible transport via symport, periplasmatic
   2-Oxoglutarate [periplasm] + H+ [periplasm] <=> 2-Oxoglutarate [cytosol] + H+ [cytosol]

180. L-alanyl-L-aspartate diffusion extracellular to periplasm
   L-alanyl-L-aspartate [extracellular space] <=> L-alanyl-L-aspartate [periplasm]

181. L-alanyl-L-aspartate transport via ABC system, periplasmatic
   L-alanyl-L-aspartate [periplasm] + ATP [cytosol] + H2O [cytosol] => ADP [cytosol] + L-alanyl-L-aspartate [cytosol] + H+ [cytosol] + phosphate [cytosol]

182. L-alanyl-L-glutamine diffusion extracellular to periplasm
   L-alanyl-L-glutamine [extracellular space] <=> L-alanyl-L-glutamine [periplasm]

183. L-alanyl-L-glutamine transport via ABC system, periplasmatic
   L-alanyl-L-glutamine [periplasm] + ATP [cytosol] + H2O [cytosol] => ADP [cytosol] + L-alanyl-L-glutamine [cytosol] + H+ [cytosol] + phosphate [cytosol]

184. L-alanyl-L-glutamate diffusion extracellular to periplasm
   L-alanyl-L-glutamate [extracellular space] <=> L-alanyl-L-glutamate [periplasm]

185. L-alanyl-L-glutamate transport via ABC system, periplasmatic
   L-alanyl-L-glutamate [periplasm] + ATP [cytosol] + H2O [cytosol] => ADP [cytosol] + L-alanyl-L-glutamate [cytosol] + H+ [cytosol] + phosphate [cytosol]

186. L-alanylglycine diffusion extracellular to periplasm
   L-alanylglycine [extracellular space] <=> L-alanylglycine [periplasm]

187. L-alanylglycine transport via ABC system, periplasmatic
   L-alanylglycine [periplasm] + ATP [cytosol] + H2O [cytosol] => ADP [cytosol] + L-alanylglycine [cytosol] + H+ [cytosol] + phosphate [cytosol]

188. L-alanyl-L-histidine diffusion extracellular to periplasm
   L-alanyl-L-histidine [extracellular space] <=> L-alanyl-L-histidine [periplasm]

189. L-alanyl-L-histidine transport via ABC system, periplasmatic
   L-alanyl-L-histidine [periplasm] + ATP [cytosol] + H2O [cytosol] => ADP [cytosol] + L-alanyl-L-histidine [cytosol] + H+ [cytosol] + phosphate [cytosol]

190. L-alanyl-L-leucine diffusion extracellular to periplasm
   L-alanyl-L-leucine [extracellular space] <=> L-alanyl-L-leucine [periplasm]

191. L-alanyl-L-leucine transport via ABC system, periplasmatic
   L-alanyl-L-leucine [periplasm] + ATP [cytosol] + H2O [cytosol] => ADP [cytosol] + L-alanyl-L-leucine [cytosol] + H+ [cytosol] + phosphate [cytosol]

192. L-alanyl-L-threonine diffusion extracellular to periplasm
   L-alanyl-L-threonine [extracellular space] <=> L-alanyl-L-threonine [periplasm]

193. L-alanyl-L-threonine transport via ABC system, periplasmatic
   L-alanyl-L-threonine [periplasm] + ATP [cytosol] + H2O [cytosol] => ADP [cytosol] + L-alanyl-L-threonine [cytosol] + H+ [cytosol] + phosphate [cytosol]

194. D-alanine diffusion extracellular to periplasm
   D-alanine [extracellular space] <=> D-alanine [periplasm]

195. D-Alanine Transport via Proton Symport, periplasmatic
   D-alanine [periplasm] + H+ [periplasm] <=> D-alanine [cytosol] + H+ [cytosol]

196. L-alanine diffusion extracellular to periplasm
   L-alanine [extracellular space] <=> L-alanine [periplasm]

197. Transport of Alanine via Pat4, periplasmatic
   L-alanine [periplasm] <=> L-alanine [cytosol]

198. L-alanine transport in via proton symport, periplasmatic
   L-alanine [periplasm] + H+ [periplasm] => L-alanine [cytosol] + H+ [cytosol]

199. Allantoin diffusion extracellular to periplasm
   Allantoin [extracellular space] <=> Allantoin [periplasm]

200. Allatoin transport in via proton symport, periplasmatic
   Allantoin [periplasm] + H+ [periplasm] <=> Allantoin [cytosol] + H+ [cytosol]

201. 4-Hydroxyalprazolam Glucuronide diffusion extracellular to periplasm
   4-Hydroxyalprazolam Glucuronide [extracellular space] <=> 4-Hydroxyalprazolam Glucuronide [periplasm]

202. Glucuronate transport in via proton symport 4-Hydroxyalprazolam Glucuronide, periplasmatic
   4-Hydroxyalprazolam Glucuronide [periplasm] + H+ [periplasm] => 4-Hydroxyalprazolam Glucuronide [cytosol] + H+ [cytosol]

203. beta-glucuronidase reaction product export 4-Hydroxyalprazolam, periplasmatic
   4-Hydroxyalprazolam [cytosol] => 4-Hydroxyalprazolam [periplasm]

204. 4-Hydroxyalprazolam diffusion extracellular to periplasm
   4-Hydroxyalprazolam [extracellular space] <=> 4-Hydroxyalprazolam [periplasm]

205. Alpha-Hydroxyalprazolam Glucuronide diffusion extracellular to periplasm
   Alpha-Hydroxyalprazolam Glucuronide [extracellular space] <=> Alpha-Hydroxyalprazolam Glucuronide [periplasm]

206. Glucuronate transport in via proton symport Alpha-Hydroxyalprazolam Glucuronide, periplasmatic
   Alpha-Hydroxyalprazolam Glucuronide [periplasm] + H+ [periplasm] => Alpha-Hydroxyalprazolam Glucuronide [cytosol] + H+ [cytosol]

207. beta-glucuronidase reaction product export Alpha-Hydroxyalprazolam, periplasmatic
   Alpha-Hydroxyalprazolam [cytosol] => Alpha-Hydroxyalprazolam [periplasm]

208. Alpha-Hydroxyalprazolam diffusion extracellular to periplasm
   Alpha-Hydroxyalprazolam [extracellular space] <=> Alpha-Hydroxyalprazolam [periplasm]

209. Desmethylalfentanil Glucuronide (AM14 Glucuronide) diffusion extracellular to periplasm
   Desmethylalfentanil Glucuronide (AM14 Glucuronide) [extracellular space] <=> Desmethylalfentanil Glucuronide (AM14 Glucuronide) [periplasm]

210. Glucuronate transport in via proton symport Desmethylalfentanil Glucuronide (AM14 Glucuronide), periplasmatic
   Desmethylalfentanil Glucuronide (AM14 Glucuronide) [periplasm] + H+ [periplasm] => Desmethylalfentanil Glucuronide (AM14 Glucuronide) [cytosol] + H+ [cytosol]

211. beta-glucuronidase reaction product export Desmethylalfentanil (AM14), periplasmatic
   Desmethylalfentanil (AM14) [cytosol] => Desmethylalfentanil (AM14) [periplasm]

212. Desmethylalfentanil (AM14) diffusion extracellular to periplasm
   Desmethylalfentanil (AM14) [extracellular space] <=> Desmethylalfentanil (AM14) [periplasm]